# Pentose phosphate pathway - Campylobacter coli 15-537360
KEGG pathway ccq00030
Organism: Campylobacter coli 15-537360 (Prokaryotes > Bacteria > Campylobacterota > Campylobacter)
Genes are placed on KEGG's reference pathway by orthology. The organism may not use every step.
Class: Metabolism > Carbohydrate metabolism

The pentose phosphate pathway is a process of glucose turnover that produces NADPH as reducing equivalents and pentoses as essential parts of nucleotides. There are two different phases in the pathway. One is irreversible oxidative phase in which glucose-6P is converted to ribulose-5P by oxidative decarboxylation, and NADPH is generated. The other is reversible non-oxidative phase in which phosphorylated sugars are interconverted to generate xylulose-5P, ribulose-5P, and ribose-5P. Phosphoribosyl pyrophosphate (PRPP) formed from ribose-5P is an activated compound used in the biosynthesis of histidine and purine/pyrimidine nucleotides. This pathway map also shows the Entner-Doudoroff pathway where 6-P-gluconate is dehydrated and then cleaved into pyruvate and glyceraldehyde-3P.

Pentose phosphate pathway, non-oxidative phase, fructose-6P => ribose-5P (module M00007, complete in this genome):
(1) D-Fructose 6-phosphate + D-Glyceraldehyde 3-phosphate <=> D-Erythrose 4-phosphate + D-Xylulose 5-phosphate (R01067, EC 2.2.1.1). Catalysed by transketolase: tkt (N149_0108).
(2) D-Erythrose 4-phosphate + D-Fructose 6-phosphate <=> Sedoheptulose 7-phosphate + D-Glyceraldehyde 3-phosphate. Sedoheptulose 7-phosphate + D-Glyceraldehyde 3-phosphate <=> D-Erythrose 4-phosphate + D-Fructose 6-phosphate (R08575, EC 2.2.1.2). Catalysed by transaldolase: N149_0276.
(3) Sedoheptulose 7-phosphate + D-Glyceraldehyde 3-phosphate <=> D-Ribose 5-phosphate + D-Xylulose 5-phosphate (R01641, EC 2.2.1.1). Catalysed by transketolase: tkt.
(4) D-Xylulose 5-phosphate <=> D-Ribulose 5-phosphate. D-Ribulose 5-phosphate <=> D-Xylulose 5-phosphate (R01529, EC 5.1.3.1). Catalysed by ribulose-phosphate 3-epimerase: rpe (N149_0448).
(5) D-Ribulose 5-phosphate <=> D-Ribose 5-phosphate. D-Ribose 5-phosphate <=> D-Ribulose 5-phosphate (R01056, EC 5.3.1.6). Catalysed by ribose 5-phosphate isomerase B: rpiB (N149_0898).

Pentose phosphate pathway (Pentose phosphate cycle) (module M00004, partly present):
(1) beta-D-Glucose 6-phosphate => D-Glucono-1,5-lactone 6-phosphate. Reaction R02736 or R10907. No gene is listed for this step.
(2) D-Glucono-1,5-lactone 6-phosphate => 6-Phospho-D-gluconate. Reaction R02035. No gene is listed for this step.
(3) 6-Phospho-D-gluconate => D-Ribulose 5-phosphate. Reaction R01528 or R10221. No gene is listed for this step.
(4) D-Ribulose 5-phosphate <=> D-Xylulose 5-phosphate. Reaction R01529 (rpe), as in step 4 of module M00007.
(5) From the product of step 3: D-Ribulose 5-phosphate <=> D-Ribose 5-phosphate. Reaction R01056 (rpiB), as in step 5 of module M00007.
(6) D-Ribose 5-phosphate + D-Xylulose 5-phosphate <=> Sedoheptulose 7-phosphate + D-Glyceraldehyde 3-phosphate. Reaction R01641 (tkt), as in step 3 of module M00007.
(7) Sedoheptulose 7-phosphate + D-Glyceraldehyde 3-phosphate <=> D-Erythrose 4-phosphate + D-Fructose 6-phosphate. Reaction R08575 (N149_0276), as in step 2 of module M00007.
(8) D-Erythrose 4-phosphate + D-Xylulose 5-phosphate <=> D-Fructose 6-phosphate + D-Glyceraldehyde 3-phosphate. Reaction R01067 (tkt), as in step 1 of module M00007.
(9) D-Fructose 6-phosphate <=> alpha-D-Glucose 6-phosphate. alpha-D-Glucose 6-phosphate <=> D-Fructose 6-phosphate (R13199, EC 5.3.1.9). Catalysed by glucose-6-phosphate isomerase: N149_1479.
(10) alpha-D-Glucose 6-phosphate <=> beta-D-Glucose 6-phosphate (R02739, EC 5.3.1.9). Catalysed by glucose-6-phosphate isomerase: N149_1479.

Further reactions:
D-Fructose 1,6-bisphosphate <=> D-Glyceraldehyde 3-phosphate. D-Fructose 1,6-bisphosphate <=> Glycerone phosphate + D-Glyceraldehyde 3-phosphate (R01068, EC 4.1.2.13). Catalysed by fructose-bisphosphate aldolase, class II: fbaA (N149_1216).
D-Ribose 5-phosphate <=> 5-Phospho-alpha-D-ribose 1-diphosphate. ATP + D-Ribose 5-phosphate <=> AMP + 5-Phospho-alpha-D-ribose 1-diphosphate (R01049, EC 2.7.6.1). Catalysed by ribose-phosphate pyrophosphokinase: prs (N149_0891).
D-Fructose 1,6-bisphosphate => D-Fructose 6-phosphate. D-Fructose 1,6-bisphosphate + H2O <=> D-Fructose 6-phosphate + Orthophosphate (R00762, EC 3.1.3.11). Catalysed by fructose-1,6-bisphosphatase I: N149_0780.
alpha-D-Glucose 6-phosphate <=> beta-D-Fructose 6-phosphate (R02740, EC 5.3.1.9). Catalysed by glucose-6-phosphate isomerase: N149_1479.
alpha-D-Ribose 1-phosphate <=> D-Ribose 5-phosphate (R01057, EC 5.4.2.2). Catalysed by phosphomannomutase / phosphoglucomutase: N149_1368.

Modules complete in this genome:
PRPP biosynthesis, ribose-5P => PRPP (M00005)
Pentose phosphate pathway, non-oxidative phase, fructose-6P => ribose-5P (M00007)
